Path2Models BMID000000140217: Glycine, serine and threonine metabolism
Organism: Janthinobacterium sp. (strain Marseille)
38 reactions and 63 genes.
The model assigns no subsystems; reactions are grouped by the KEGG pathway of their KEGG reaction, so a group may be only a fragment of its pathway. Arrows are two-way because the pipeline did not curate directions.

1. Ectoine hydro-lyase (MNXR11716_i), EC 4.2.1.108
   H2O + ectoine zwitterion <-> N(4)-acetyl-L-2,4-diaminobutyric acid zwitterion  (intracellular)
   Genes: mma_3599 or MetaCyc_GJ8U_3653_MONOMER
   KEGG R06979

2. L-2,4-diaminobutyrate acetyltransferase (MNXR17043_i), EC 2.3.1.178
   H(+) + CoA + N(4)-acetyl-L-2,4-diaminobutyric acid zwitterion <-> acetyl-CoA(4-) + L-2,4-diazaniumylbutyrate  (intracellular)
   Genes: mma_3601 or MetaCyc_GJ8U_3655_MONOMER
   KEGG R06978

3. L-2,4-diaminobutyrate:2-oxoglutarate 4-aminotransferase (MNXR30981_i), EC 2.6.1.-, 2.6.1.76
   2-oxoglutarate + L-2,4-diazaniumylbutyrate <-> L-aspartate 4-semialdehyde + L-glutamate  (intracellular)
   Genes: mma_3600 or MetaCyc_GJ8U_3654_MONOMER
   KEGG R06977

4. L-Aspartate-4-semialdehyde:NADP+ oxidoreductase (phosphorylating) (MNXR832_i), EC 1.2.1.11
   H(+) + 4-phosphonato-L-aspartic acid(2-) + NADPH <-> L-aspartate 4-semialdehyde + NADP(+) + phosphate  (intracellular)
   Genes: mma_2168 or MetaCyc_GJ8U_2207_MONOMER
   KEGG R02291

5. L-Homoserine:NAD+ oxidoreductase (MNXR3044_i), EC 1.1.1.3
   H(+) + NADH(2-) + L-aspartate 4-semialdehyde <-> L-homoserine zwitterion + NAD(+)  (intracellular)
   Genes: mma_1312
   KEGG R01773

6. ATP:L-homoserine O-phosphotransferase (MNXR3047_i), EC 2.7.1.39
   H(+) + O-phosphonato-L-homoserine(2-) + ADP <-> ATP + L-homoserine zwitterion  (intracellular)
   Genes: mma_0321 or MetaCyc_GJ8U_328_MONOMER
   KEGG R01771

7. L-homoserine:NADP+ oxidoreductase (MNXR3045_i), EC 1.1.1.3
   H(+) + L-aspartate 4-semialdehyde + NADPH <-> L-homoserine zwitterion + NADP(+)  (intracellular)
   Genes: mma_1312 or MetaCyc_GJ8U_1337_MONOMER
   KEGG R01775

8. D-Glycerate:NADP+ 2-oxidoreductase (MNXR3016_i), EC 1.1.1.79, 1.1.1.81, 1.1.1.92
   H(+) + 3-hydroxypyruvate + NADPH <-> D-glycerate + NADP(+)  (intracellular)
   Genes: mma_0382 or MetaCyc_GJ8U_389_MONOMER
   KEGG R01392

9. D-Glycerate:NAD+ 2-oxidoreductase (MNXR2769_i), EC 1.1.1.26, 1.1.1.29, 1.1.1.79, 1.1.1.81
   H(+) + NADH(2-) + 3-hydroxypyruvate <-> D-glycerate + NAD(+)  (intracellular)
   Genes: mma_0382
   KEGG R01388

10. ATP:(R)-glycerate 3-phosphotransferase (MNXR2756_i), EC 2.7.1.31
   H(+) + 3-phospho-D-glycerate + ADP <-> D-glycerate + ATP  (intracellular)
   Genes: MetaCyc_GJ8U_389_MONOMER
   KEGG R01514

11. ATP:(R)-glycerate 2-phosphotransferase (MNXR2757_i), EC 2.7.1.165, 2.7.1.31
   H(+) + 2-phospho-D-glycerate + ADP <-> D-glycerate + ATP  (intracellular)
   Genes: MetaCyc_GJ8U_389_MONOMER
   KEGG R08572

12. 3-Phospho-D-glycerate:NAD+ 2-oxidoreductase (MNXR4184_i), EC 1.1.1.95
   H(+) + NADH(2-) + 3-phospho-hydroxypyruvate <-> 3-phospho-D-glycerate + NAD(+)  (intracellular)
   Genes: mma_3685 or MetaCyc_GJ8U_3739_MONOMER
   KEGG R01513

13. 2-Phospho-D-glycerate 2,3-phosphomutase (MNXR4195_i), EC 5.4.2.1, 5.4.2.4
   3-phospho-D-glycerate <-> 2-phospho-D-glycerate  (intracellular)
   Genes: mma_0305 or mma_1381 or mma_3222 or mma_3476 or MetaCyc_GJ8U_1108_MONOMER or MetaCyc_GJ8U_312_MONOMER or MetaCyc_GJ8U_1411_MONOMER or MetaCyc_GJ8U_3268_MONOMER or MetaCyc_GJ8U_3527_MONOMER
   KEGG R01518

14. dihydrolipoylprotein:NAD+ oxidoreductase (MNXR2572_i), EC 1.8.1.4
   H(+) + NADH(2-) + lipoylprotein <-> dihydrolipoylprotein + NAD(+)  (intracellular)
   Genes: mma_0676 or mma_1514 or mma_3575
   KEGG R03815

15. S-aminomethyldihydrolipoylprotein:(6S)-tetrahydrofolate aminomethyltransferase (ammonia-forming) (MNXR55550_i), EC 2.1.2.10
   NH4(+) + dihydrolipoylprotein + (6R)-5,10-methylenetetrahydrofolate <-> (6S)-5,6,7,8-tetrahydrofolate + S(8)-aminomethyldihydrolipoylprotein  (intracellular)
   Genes: mma_2443
   KEGG R04125

16. 5,10-Methylenetetrahydrofolate:glycine hydroxymethyltransferase (MNXR2619_i), EC 2.1.2.1
   (6R)-5,10-methylenetetrahydrofolate + H2O + glycine <-> L-serine + (6S)-5,6,7,8-tetrahydrofolate  (intracellular)
   Genes: mma_2443 or MetaCyc_GJ8U_2484_MONOMER
   KEGG R00945

17. L-Serine:glyoxylate aminotransferase (MNXR5465_i), EC 2.6.1.45
   L-serine + glyoxylate <-> glycine + 3-hydroxypyruvate  (intracellular)
   Genes: mma_0436 or mma_2443 or MetaCyc_GJ8U_443_MONOMER
   KEGG R00588

18. Glycine:2-oxoglutarate aminotransferase (MNXR33777_i), EC 2.6.1.4, 2.6.1.44
   2-oxoglutarate + glycine <-> glyoxylate + L-glutamate  (intracellular)
   Genes: mma_0436
   KEGG R00372

19. 3-Phosphoserine:2-oxoglutarate aminotransferase (MNXR32268_i), EC 2.6.1.52
   2-oxoglutarate + O-phospho-L-serine <-> 3-phospho-hydroxypyruvate + L-glutamate  (intracellular)
   Genes: mma_2674 or MetaCyc_GJ8U_2718_MONOMER
   KEGG R04173

20. Glycine:ferricytochrome-c oxidoreductase (deaminating) (MNXR14580_i), EC 1.4.2.1
   H2O + 2 ferricytochrome c + glycine <-> 2 H(+) + NH4(+) + 2 ferrocytochrome c + glyoxylate  (intracellular)
   Genes: mma_0436
   KEGG R00364

21. glycine:oxygen oxidoreductase (deaminating) (MNXR2774_i), EC 1.4.3.19, 1.4.3.3
   H2O + glycine + dioxygen <-> NH4(+) + hydrogen peroxide + glyoxylate  (intracellular)
   Genes: mma_0436
   KEGG R00366

22. L-threonine ammonia-lyase (2-oxobutanoate-forming) (MNXR5058_i), EC 4.3.1.19
   NH4(+) + 2-oxobutanoate <-> L-threonine zwitterion  (intracellular)
   Genes: mma_3116 or MetaCyc_GJ8U_3161_MONOMER
   KEGG R00996

23. O-phospho-L-homoserine phosphate-lyase (adding water;L-threonine-forming) (MNXR5064_i), EC 4.2.3.1, 4.2.99.2
   O-phosphonato-L-homoserine(2-) + H2O <-> L-threonine zwitterion + phosphate  (intracellular)
   Genes: mma_1313 or MetaCyc_GJ8U_1338_MONOMER
   KEGG R01466

24. L-threonine:NAD+ oxidoreductase (MNXR5057_i), EC 1.1.1.103
   2 H(+) + NADH(2-) + L-2-amino-3-oxobutanoate <-> L-threonine zwitterion + NAD(+)  (intracellular)
   Genes: MetaCyc_GJ8U_221_MONOMER
   KEGG R01465

25. R08557 (MNXR1151_i), EC 1.1.1.-, 1.1.1.1, 1.1.99.1
   H(+) + NADH(2-) + betaine aldehyde <-> NAD(+) + choline  (intracellular)
   Genes: mma_2811 or mma_3641
   KEGG R08557

26. choline:acceptor 1-oxidoreductase (MNXR56289_i), EC 1.1.99.1
   choline + an oxidized electron acceptor <-> AH2 + betaine aldehyde  (intracellular)
   Genes: mma_2811 or mma_3641 or MetaCyc_GJ8U_2856_MONOMER or MetaCyc_GJ8U_3695_MONOMER
   KEGG R01025

27. R08558 (MNXR18214_i), EC 1.1.1.-, 1.1.1.1
   H(+) + betaine aldehyde + NADPH <-> NADP(+) + choline  (intracellular)
   Genes: mma_2811 or mma_3641
   KEGG R08558

28. p-cumic alcohol:NAD+ oxidoreductase (MNXR946_i), EC 1.2.1.3, 1.2.1.8
   H2O + betaine aldehyde + NAD(+) <-> 2 H(+) + NADH(2-) + betaine  (intracellular)
   Genes: MetaCyc_GJ8U_2950_MONOMER
   KEGG R02565

29. Trimethylaminoacetate:L-homosysteine S-methyltransferase (MNXR949_i), EC 2.1.1.5
   homocysteine zwitterion + betaine <-> N,N-dimethylglycine zwitterion + L-methionine zwitterion  (intracellular)
   Genes: mma_0149 or mma_0750 or mma_1322
   KEGG R02821

30. L-serine ammonia-lyase (MNXR4812_i), EC 4.2.1.13, 4.3.1.15, 4.3.1.17, 4.3.1.19
   NH4(+) + pyruvate <-> L-serine  (intracellular)
   Genes: mma_3335 or mma_3116 or MetaCyc_GJ8U_3382_MONOMER
   KEGG R00220

31. L-Serine:pyruvate aminotransferase (MNXR4896_i), EC 2.6.1.51
   pyruvate + L-serine <-> L-alanine zwitterion + 3-hydroxypyruvate  (intracellular)
   Genes: mma_0436 or MetaCyc_GJ8U_764_MONOMER
   KEGG R00585

32. O-phospho-L-serine phosphohydrolase (MNXR4486_i), EC 3.1.3.2, 3.1.3.26, 3.1.3.3, 3.1.3.8
   H2O + O-phospho-L-serine <-> L-serine + phosphate  (intracellular)
   Genes: mma_1407 or MetaCyc_GJ8U_1437_MONOMER
   KEGG R00582

33. CDP-diacylglycerol:L-serine 3-phosphatidyltransferase (MNXR58187_i), EC 2.7.8.8
   H(+) + CMP + 3-sn-phosphatidyl-L-serine <-> a CDP-diacylglycerol + L-serine  (intracellular)
   Genes: mma_2146 or mma_3189 or MetaCyc_GJ8U_2185_MONOMER or MetaCyc_GJ8U_3235_MONOMER
   KEGG R01800

34. L-serine hydro-lyase [adding 1-C-(indol-3-yl)glycerol 3-phosphate; L-tryptophan and glyceraldehyde-3-phosphate-forming] (MNXR5139_i), EC 4.2.1.20
   H2O + D-glyceraldehyde 3-phosphate + L-tryptophan zwitterion <-> L-serine + (1S,2R)-1-C-(indol-3-yl)glycerol 3-phosphate(2-)  (intracellular)
   Genes: mma_2163 or mma_2164 or MetaCyc_GJ8U_2202_MONOMER or MetaCyc_GJ8U_2203_MONOMER
   KEGG R02722

35. aminoacetone:oxygen oxidoreductase(deaminating) (MNXR314_i), EC 1.4.3.21, 1.4.3.4
   NH4(+) + hydrogen peroxide + methylglyoxal <-> ammonioacetone + H2O + dioxygen  (intracellular)
   KEGG R02529

36. R08050 (MNXR17793_i), EC 1.14.11.-
   2-oxoglutarate + ectoine zwitterion + dioxygen <-> 5-hydroxyectoine + CO(2) + succinate(2-)  (intracellular)
   Genes: mma_3598
   KEGG R08050

37. sarcosine:oxygen oxidoreductase (demethylating) (MNXR4772_i), EC 1.5.3.1
   H2O + sarcosine + dioxygen <-> hydrogen peroxide + glycine + formaldehyde  (intracellular)
   KEGG R00610

38. ATP:L-aspartate 4-phosphotransferase (MNXR861_i), EC 2.7.2.4
   ATP + L-aspartate(1-) <-> 4-phosphonato-L-aspartic acid(2-) + ADP  (intracellular)
   Genes: mma_2104 or MetaCyc_GJ8U_2142_MONOMER
   KEGG R00480